Chlorocyclohexane and chlorobenzene degradation in Escherichia coli str. K-12 substr. MG1655
Subsystem of results_no_weight_file (opencobra/cobratoolbox), a genome-scale metabolic model of Escherichia coli str. K-12 substr. MG1655. It holds 252 reactions.
The model file names no subsystems; reactions are grouped by the subsystem or pathway that their identifiers have in BiGG, VMH, KEGG or MetaCyc, so a group may be only a fragment of its pathway.

1. Pentachlorophenol,NADPH:oxygen oxidoreductase (hydroxylating,
   H+ + 2 NADPH + O2 + PCP ⇌ cl + H2O + 2 NADP+ + Tetrachlorohydroquinone  (cytosol)

2. rxn03702
   2 Reduced glutathione + Tetrachlorohydroquinone ⇌ Oxidized glutathione + Cl- + 2,3,6-Trichlorohydroquinone  (cytosol)

3. rxn06711
   2-Chloro-5-oxo-2,5-dihydrofuran-2-acetate ⇌ Cl- + 4-Carboxymethylenebut-2-en-4-olide  (cytosol)

4. rxn06893
   Oxidized glutathione + Cl- + hqn ⇌ 2 Reduced glutathione + Chloroquinol  (cytosol)

5. rxn03581
   2 Reduced glutathione + 2,5-Dichlorohydroquinone ⇌ Oxidized glutathione + Cl- + Chloroquinol  (cytosol)

6. Chloroacetic acid halidohydrolase
   H2O + Chloroacetic acid ⇌ Glycolate C2H3O3 + Cl-  (cytosol)

7. 1,3,4,6-Tetrachloro-1,4-cyclohexadiene chlorohydrolase
   H2O + 1,3,4,6-Tetrachloro-1,4-cyclohexadiene ⇌ Cl- + 2,4,5-Trichloro-2,5-cyclohexadiene-1-ol  (cytosol)

8. rxn03671
   H2O + 2,4,5-Trichloro-2,5-cyclohexadiene-1-ol ⇌ Cl- + 2,5-Dichloro-2,5-cyclohexadiene-1,4-diol  (cytosol)

9. gamma-Hexachlorocyclohexane chloride-lyase
   Benzene hexachloride ⇌ Cl- + gamma-Pentachlorocyclohexene  (cytosol)

10. gamma-Pentachlorocyclohexene chloride-lyase
   gamma-Pentachlorocyclohexene ⇌ Cl- + 1,3,4,6-Tetrachloro-1,4-cyclohexadiene  (cytosol)

11. 5-Chloro-1,2,4-trihydroxybenzene chloride-lyase
   5-Chloro-1,2,4-trihydroxybenzene ⇌ Cl- + Hydroxybenzoquinone  (cytosol)

12. rxn03691
   3-Chloro-cis,cis-muconate ⇌ CO2 + Cl- + Protoanemonin  (cytosol)

13. rxn03693
   Cl- + trans-2-Chlorodienelactone ⇌ 2,5-Dichloro-cis,cis-muconate  (cytosol)

14. rxn03709
   O2 + 3,6-Dichlorocatechol ⇌ 2,5-Dichloro-cis,cis-muconate  (cytosol)

15. rxn03694
   2,4-Dichloro-cis,cis-muconate ⇌ Cl- + trans-2-Chlorodienelactone  (cytosol)

16. rxn03703
   2 Reduced glutathione + 2,3,6-Trichlorohydroquinone ⇌ Oxidized glutathione + Cl- + 2,6-Dichlorohydroquinone  (cytosol)

17. rxn03708
   H2O + O2 + 2,6-Dichlorohydroquinone ⇌ Cl- + 2-Chloromaleylacetate  (cytosol)

18. rxn03745
   H2O + 2,6-Dichlorohydroquinone ⇌ Cl- + 6-Chlorohydroxyquinol  (cytosol)

19. rxn03779
   Cl- + Trichlorobenzene A ⇌ 1,3,4,6-Tetrachloro-1,4-cyclohexadiene  (cytosol)

20. rxn03780
   2,4,5-Trichloro-2,5-cyclohexadiene-1-ol ⇌ Cl- + 2,5-DCP  (cytosol)

21. 2-chloro-2,5-dihydro-5-oxofuran-2-acetate lyase
   2,3,5-Trichloro-cis,cis-muconate ⇌ Cl- + 2,5-Dichloro-carboxymethylenebut-2-en-4-olide  (cytosol)

22. 2-chloro-2,5-dihydro-5-oxofuran-2-acetate lyase (decyclizing)
   2-Chloro-cis,cis-muconate ⇌ Cl- + trans-4-Carboxymethylenebut-2-en-4-olide  (cytosol)

23. 3-oxoadipate:NAD(P)+ oxidoreductase
   2 H+ + 2 NADH + 2,5-Dichloro-4-oxohex-2-enedioate ⇌ 2 NAD+ + Cl- + 2-Chloro-3-oxoadipate  (cytosol)

24. beta-hexachlorocyclohexane halidohydrolase
   H2O + beta-BHC ⇌ Cl- + beta-2,3,4,5,6-Pentachlorocyclohexanol  (cytosol)

25. beta-2,3,4,5,6-Pentachlorocyclohexanol halidohydrolase
   H2O + beta-2,3,4,5,6-Pentachlorocyclohexanol ⇌ Cl- + beta-2,3,5,6-Tetrachloro-1,4-cyclohexanediol  (cytosol)

26. rxn07601
   2 H+ + 2,4-DCA ⇌ Cl- + 4-Chloroaniline  (cytosol)

27. 2,3,5-trichlorodienelactone lyase (decyclizing)
   Tetrachloro-cis,cis-muconate ⇌ Cl- + 2,3,5-Trichlorodienelactone  (cytosol)

28. 2,4-dichloro-3-oxoadipate:NAD+ oxidoreductase
   2 H+ + 2 NADH + 2,3,5-Trichloromaleylacetate ⇌ 2 NAD+ + Cl- + 2,4-Dichloro-3-oxoadipate  (cytosol)

29. 2,4-dichloro-3-oxoadipate:NADP+ oxidoreductase
   2 H+ + 2 NADPH + 2,3,5-Trichloromaleylacetate ⇌ 2 NADP+ + Cl- + 2,4-Dichloro-3-oxoadipate  (cytosol)

30. R09139
   2,4-Dichloro-3-oxoadipate ⇌ CO2  (cytosol)

31. 2,3,5-trichlorodienelactone lactonohydrolase
   H2O + 2,3,5-Trichlorodienelactone ⇌ 2,3,5-Trichloromaleylacetate  (cytosol)

32. rxn07600
   2 H+ + O2 + 4-Chloroaniline ⇌ NH3 + 4-Chlorocatechol  (cytosol)

33. rxn02969
   O2 + 4-Chlorocatechol ⇌ 3-Chloro-cis,cis-muconate  (cytosol)

34. 2-Chloro-2,5-dihydro-5-oxofuran-2-acetate lyase (decyclizing)
   2-Chloro-5-oxo-2,5-dihydrofuran-2-acetate ⇌ 3-Chloro-cis,cis-muconate  (cytosol)

35. rxn03706
   O2 + 4-Chlorocatechol ⇌ 5-Chloro-2-hydroxymuconic semialdehyde  (cytosol)

36. rxn03795
   H+ + 5-Chloro-2-hydroxymuconic semialdehyde ⇌ cl + 2-Hydroxymuconic semialdehyde  (cytosol)

37. rxn06904
   NADH + 2-Chloromaleylacetate ⇌ cl + NAD+ + Maleylacetate  (cytosol)

38. Benzene-1,2,4-triol:oxygen 1,2-oxidoreductase (decyclizing)
   O2 + Hydroxyquinol ⇌ Maleylacetate  (cytosol)

39. 4-Carboxymethylenebut-2-en-4-olide lactonohydrolase
   H2O + 4-Carboxymethylenebut-2-en-4-olide ⇌ Maleylacetate  (cytosol)

40. 4-Hydroxymuconic-semialdehyde:NAD+ oxidoreductase
   H2O + NAD+ + 4-Hydroxymuconic semialdehyde ⇌ H+ + NADH + Maleylacetate  (cytosol)

41. 4-carboxymethylenebut-2-en-4-olide lactonohydrolase
   H2O + trans-4-Carboxymethylenebut-2-en-4-olide ⇌ Maleylacetate  (cytosol)

42. rxn03746
   2 NADH + O2 + 2,5-Dichlorohydroquinone ⇌ cl + 2 NAD+ + Hydroxide ion HO + 5-Chloro-1,2,4-trihydroxybenzene  (cytosol)

43. rxn03747
   2 NADH + O2 + 2,4,5-Trichlorophenol ⇌ cl + 2 NAD+ + Hydroxide ion HO + 2,5-Dichlorohydroquinone  (cytosol)

44. 2,5-dichloro-2,5-cyclohexadiene-1,4-diol:NAD+ oxidoreductase
   NAD+ + 2,5-Dichloro-2,5-cyclohexadiene-1,4-diol ⇌ H+ + NADH + 2,5-Dichlorohydroquinone  (cytosol)

45. rxn03749
   2 NADH + O2 + 2,4,6-Trichlorophenol ⇌ cl + 2 NAD+ + Hydroxide ion HO + 2,6-Dichlorohydroquinone  (cytosol)

46. rxn03748
   H+ + NADH + O2 + 2,6-Dichlorophenol ⇌ H2O + NAD+ + 2,6-Dichlorohydroquinone  (cytosol)

47. rxn06927
   H+ + 2 e- + 2,4-D ⇌ cl + 4-CPA  (cytosol)

48. rxn03786
   O2 + 2 4-CPA ⇌ 2 glx + 2 p-Chlorophenol  (cytosol)

49. rxn03741
   H+ + NADPH + O2 + p-Chlorophenol ⇌ H2O + NADP+ + 4-Chlorocatechol  (cytosol)

50. rxn11653
   H+ + NADH + O2 + 2,4,5-Trichlorophenoxyacetic acid ⇌ glx + H2O + NAD+ + 2,4,5-Trichlorophenol  (cytosol)

51. rxn03719
   akg + O2 + 2,4-D ⇌ CO2 + glx + H2O + succ + 2,4-Dichlorophenol  (cytosol)

52. 2,4-dichlorophenol,NADPH:oxygen oxidoreductase(6-hydroxylating)
   H+ + NADPH + O2 + 2,4-Dichlorophenol ⇌ H2O + NADP+ + 3,5-Dichlorocatechol  (cytosol)

53. rxn03707
   O2 + 3,5-Dichlorocatechol ⇌ 2,4-Dichloro-cis,cis-muconate  (cytosol)

54. rxn07171
   2-Chloro-3-oxoadipate ⇌ succ + Chloroacetic acid  (cytosol)

55. rxn03822
   beta-BHC ⇌ 2 cl + 3,4,5,6-Tetrachlorocyclohexene  (cytosol)

56. rxn03823
   3,4,5,6-Tetrachlorocyclohexene ⇌ 2 cl + 5,6-Dichloro-1,3-cyclohexadiene  (cytosol)

57. rxn03824
   5,6-Dichloro-1,3-cyclohexadiene ⇌ cl + Chlorobenzene  (cytosol)

58. rxn07170
   p-Dichlorobenzene ⇌ Chlorobenzene  (cytosol)

59. rxn04671
   H+ + NADH + O2 + Chlorobenzene ⇌ NAD+ + 3-Chloro-cis-1,2-dihydroxycyclohexa-3,5-diene  (cytosol)

60. cis-1,2-dihydrobenzene-1,2-diol:NAD+ oxidoreductase
   NAD+ + 3-Chloro-cis-1,2-dihydroxycyclohexa-3,5-diene ⇌ H+ + NADH + 3-Chlorocatechol  (cytosol)

61. catechol:oxygen 1,2-oxidoreductase
   O2 + 3-Chlorocatechol ⇌ 2-Chloro-cis,cis-muconate  (cytosol)

62. 3-chlorocatechol:oxygen 1,2-oxidoreductase (decyclizing)
   O2 + 3-Chlorocatechol ⇌ 3-Chloro-2-hydroxymuconic semialdehyde  (cytosol)

63. rxn03825
   5,6-Dichloro-1,3-cyclohexadiene ⇌ 2 cl + Benzene  (cytosol)

64. benzene,NADH:oxygene 1,2-oxidoreductase
   H+ + NADH + O2 + Benzene ⇌ NAD+ + cis-Benzeneglycol  (cytosol)

65. cis-1,2-dihydrobenzene-1,2-diol:NAD+ oxidoreductase
   NAD+ + cis-Benzeneglycol ⇌ H+ + NADH + Catechol  (cytosol)

66. 4-carboxymethylenebut-2-en-4-olide lactonohydrolase
   H2O + 2,5-Dichloro-carboxymethylenebut-2-en-4-olide ⇌ 2,5-Dichloro-4-oxohex-2-enedioate  (cytosol)

67. rxn03801
   H2O + cis-2-Chlorodienelactone ⇌ 2-Chloromaleylacetate  (cytosol)

68. cis-2-Chloro-4-carboxymethylenebut-2-en-1,4-olide
   cis-2-Chlorodienelactone ⇌ trans-2-Chlorodienelactone  (cytosol)

69. Protoanemonin lactonohydrolase
   H2O + Protoanemonin ⇌ cis-Acetylacrylate  (cytosol)

70. 1,2,4-trihydroxybenzene:NAD oxidoreductase
   H+ + NADH + Hydroxybenzoquinone ⇌ NAD+ + Hydroxyquinol  (cytosol)

71. Resorcinol,NADPH:oxogen oxidoreductase (2-hydroxylating)
   H+ + NADPH + O2 + Resorcin ⇌ H2O + NADP+ + Hydroxyquinol  (cytosol)

72. phenol,NADPH:oxygen oxidoreductase (2-hydroxylating)
   H+ + NADPH + O2 + hqn ⇌ H2O + NADP+ + Hydroxyquinol  (cytosol)

73. rxn03560
   O2 + hqn ⇌ 4-Hydroxymuconic semialdehyde  (cytosol)

74. rxn04646
   H+ + NADH + O2 + Trichlorobenzene A ⇌ NAD+ + 3,4,6-Trichloro-cis-1,2-dihydroxycyclohexa-3,5-diene  (cytosol)

75. cis-1,2-dihydrobenzene-1,2-diol:NAD+ oxidoreductase
   NAD+ + 3,4,6-Trichloro-cis-1,2-dihydroxycyclohexa-3,5-diene ⇌ H+ + NADH + 3,4,6-Trichlorocatechol  (cytosol)

76. catechol:oxygen 1,2-oxidoreductase
   O2 + 3,4,6-Trichlorocatechol ⇌ 2,3,5-Trichloro-cis,cis-muconate  (cytosol)

77. rxn04664
   Trichlorobenzene A ⇌ p-Dichlorobenzene  (cytosol)

78. rxn03729
   H+ + NADH + O2 + p-Dichlorobenzene ⇌ NAD+ + 3,6-Dichloro-cis-1,2-dihydroxycyclohexa-3,5-diene  (cytosol)

79. rxn03698
   NAD+ + 3,6-Dichloro-cis-1,2-dihydroxycyclohexa-3,5-diene ⇌ H+ + NADH + 3,6-Dichlorocatechol  (cytosol)

80. R09130
   H+ + NADH + O2 + 1,2,3,4-Tetrachlorobenzene ⇌ NAD+ + cis-Chlorobenzene dihydrodiol  (cytosol)

81. R09131
   H+ + NADPH + O2 + 1,2,3,4-Tetrachlorobenzene ⇌ NADP+ + cis-Chlorobenzene dihydrodiol  (cytosol)

82. R09132
   NAD+ + cis-Chlorobenzene dihydrodiol ⇌ H+ + NADH + Tetrachloro-1,2-benzenediol  (cytosol)

83. R09133
   NADP+ + cis-Chlorobenzene dihydrodiol ⇌ H+ + NADPH + Tetrachloro-1,2-benzenediol  (cytosol)

84. tetrachlorocatechol:oxygen 1,2-oxidoreductase
   O2 + Tetrachloro-1,2-benzenediol ⇌ Tetrachloro-cis,cis-muconate  (cytosol)

85. Pentachlorophenol,NADPH:oxygen oxidoreductase (hydroxylating,
   H+ + O2 + 2 NADPH + PCP ⇌ cl + H2O + 2 NADP+ + Tetrachlorohydroquinone  (extracellular space)

86. rxn03702
   2 Reduced glutathione + Tetrachlorohydroquinone ⇌ Cl- + Oxidized glutathione + 2,3,6-Trichlorohydroquinone  (extracellular space)

87. rxn06711
   2-Chloro-5-oxo-2,5-dihydrofuran-2-acetate ⇌ Cl- + 4-Carboxymethylenebut-2-en-4-olide  (extracellular space)

88. rxn06893
   Cl- + Oxidized glutathione + hqn ⇌ 2 Reduced glutathione + Chloroquinol  (extracellular space)

89. rxn03581
   2 Reduced glutathione + 2,5-Dichlorohydroquinone ⇌ Cl- + Oxidized glutathione + Chloroquinol  (extracellular space)

90. Chloroacetic acid halidohydrolase
   H2O + Chloroacetic acid ⇌ Glycolate C2H3O3 + Cl-  (extracellular space)

91. 1,3,4,6-Tetrachloro-1,4-cyclohexadiene chlorohydrolase
   H2O + 1,3,4,6-Tetrachloro-1,4-cyclohexadiene ⇌ Cl- + 2,4,5-Trichloro-2,5-cyclohexadiene-1-ol  (extracellular space)

92. rxn03671
   H2O + 2,4,5-Trichloro-2,5-cyclohexadiene-1-ol ⇌ Cl- + 2,5-Dichloro-2,5-cyclohexadiene-1,4-diol  (extracellular space)

93. gamma-Hexachlorocyclohexane chloride-lyase
   Benzene hexachloride ⇌ Cl- + gamma-Pentachlorocyclohexene  (extracellular space)

94. gamma-Pentachlorocyclohexene chloride-lyase
   gamma-Pentachlorocyclohexene ⇌ Cl- + 1,3,4,6-Tetrachloro-1,4-cyclohexadiene  (extracellular space)

95. 5-Chloro-1,2,4-trihydroxybenzene chloride-lyase
   5-Chloro-1,2,4-trihydroxybenzene ⇌ Cl- + Hydroxybenzoquinone  (extracellular space)

96. rxn03691
   3-Chloro-cis,cis-muconate ⇌ CO2 + Cl- + Protoanemonin  (extracellular space)

97. rxn03693
   Cl- + trans-2-Chlorodienelactone ⇌ 2,5-Dichloro-cis,cis-muconate  (extracellular space)

98. rxn03709
   O2 + 3,6-Dichlorocatechol ⇌ 2,5-Dichloro-cis,cis-muconate  (extracellular space)

99. rxn03694
   2,4-Dichloro-cis,cis-muconate ⇌ Cl- + trans-2-Chlorodienelactone  (extracellular space)

100. rxn03703
   2 Reduced glutathione + 2,3,6-Trichlorohydroquinone ⇌ Cl- + Oxidized glutathione + 2,6-Dichlorohydroquinone  (extracellular space)

101. rxn03708
   H2O + O2 + 2,6-Dichlorohydroquinone ⇌ Cl- + 2-Chloromaleylacetate  (extracellular space)

102. rxn03745
   H2O + 2,6-Dichlorohydroquinone ⇌ Cl- + 6-Chlorohydroxyquinol  (extracellular space)

103. rxn03779
   Cl- + Trichlorobenzene A ⇌ 1,3,4,6-Tetrachloro-1,4-cyclohexadiene  (extracellular space)

104. rxn03780
   2,4,5-Trichloro-2,5-cyclohexadiene-1-ol ⇌ Cl- + 2,5-DCP  (extracellular space)

105. 2-chloro-2,5-dihydro-5-oxofuran-2-acetate lyase
   2,3,5-Trichloro-cis,cis-muconate ⇌ Cl- + 2,5-Dichloro-carboxymethylenebut-2-en-4-olide  (extracellular space)

106. 2-chloro-2,5-dihydro-5-oxofuran-2-acetate lyase (decyclizing)
   2-Chloro-cis,cis-muconate ⇌ Cl- + trans-4-Carboxymethylenebut-2-en-4-olide  (extracellular space)

107. 3-oxoadipate:NAD(P)+ oxidoreductase
   2 H+ + 2 NADH + 2,5-Dichloro-4-oxohex-2-enedioate ⇌ 2 NAD+ + Cl- + 2-Chloro-3-oxoadipate  (extracellular space)

108. beta-hexachlorocyclohexane halidohydrolase
   H2O + beta-BHC ⇌ Cl- + beta-2,3,4,5,6-Pentachlorocyclohexanol  (extracellular space)

109. beta-2,3,4,5,6-Pentachlorocyclohexanol halidohydrolase
   H2O + beta-2,3,4,5,6-Pentachlorocyclohexanol ⇌ Cl- + beta-2,3,5,6-Tetrachloro-1,4-cyclohexanediol  (extracellular space)

110. rxn07601
   2 H+ + 2,4-DCA ⇌ Cl- + 4-Chloroaniline  (extracellular space)

111. 2,3,5-trichlorodienelactone lyase (decyclizing)
   Tetrachloro-cis,cis-muconate ⇌ Cl- + 2,3,5-Trichlorodienelactone  (extracellular space)

112. 2,4-dichloro-3-oxoadipate:NAD+ oxidoreductase
   2 H+ + 2 NADH + 2,3,5-Trichloromaleylacetate ⇌ 2 NAD+ + Cl- + 2,4-Dichloro-3-oxoadipate  (extracellular space)

113. 2,4-dichloro-3-oxoadipate:NADP+ oxidoreductase
   2 H+ + 2 NADPH + 2,3,5-Trichloromaleylacetate ⇌ Cl- + 2 NADP+ + 2,4-Dichloro-3-oxoadipate  (extracellular space)

114. R09139
   2,4-Dichloro-3-oxoadipate ⇌ CO2  (extracellular space)

115. 2,3,5-trichlorodienelactone lactonohydrolase
   H2O + 2,3,5-Trichlorodienelactone ⇌ 2,3,5-Trichloromaleylacetate  (extracellular space)

116. rxn07600
   2 H+ + O2 + 4-Chloroaniline ⇌ NH3 + 4-Chlorocatechol  (extracellular space)

117. rxn02969
   O2 + 4-Chlorocatechol ⇌ 3-Chloro-cis,cis-muconate  (extracellular space)

118. 2-Chloro-2,5-dihydro-5-oxofuran-2-acetate lyase (decyclizing)
   2-Chloro-5-oxo-2,5-dihydrofuran-2-acetate ⇌ 3-Chloro-cis,cis-muconate  (extracellular space)

119. rxn03706
   O2 + 4-Chlorocatechol ⇌ 5-Chloro-2-hydroxymuconic semialdehyde  (extracellular space)

120. rxn03795
   H+ + 5-Chloro-2-hydroxymuconic semialdehyde ⇌ cl + 2-Hydroxymuconic semialdehyde  (extracellular space)

121. rxn06904
   NADH + 2-Chloromaleylacetate ⇌ cl + NAD+ + Maleylacetate  (extracellular space)

122. Benzene-1,2,4-triol:oxygen 1,2-oxidoreductase (decyclizing)
   O2 + Hydroxyquinol ⇌ Maleylacetate  (extracellular space)

123. 4-Carboxymethylenebut-2-en-4-olide lactonohydrolase
   H2O + 4-Carboxymethylenebut-2-en-4-olide ⇌ Maleylacetate  (extracellular space)

124. 4-Hydroxymuconic-semialdehyde:NAD+ oxidoreductase
   H2O + NAD+ + 4-Hydroxymuconic semialdehyde ⇌ H+ + NADH + Maleylacetate  (extracellular space)

125. 4-carboxymethylenebut-2-en-4-olide lactonohydrolase
   H2O + trans-4-Carboxymethylenebut-2-en-4-olide ⇌ Maleylacetate  (extracellular space)

126. rxn03746
   O2 + 2 NADH + 2,5-Dichlorohydroquinone ⇌ cl + 2 NAD+ + Hydroxide ion HO + 5-Chloro-1,2,4-trihydroxybenzene  (extracellular space)

127. rxn03747
   O2 + 2 NADH + 2,4,5-Trichlorophenol ⇌ cl + 2 NAD+ + Hydroxide ion HO + 2,5-Dichlorohydroquinone  (extracellular space)

128. 2,5-dichloro-2,5-cyclohexadiene-1,4-diol:NAD+ oxidoreductase
   NAD+ + 2,5-Dichloro-2,5-cyclohexadiene-1,4-diol ⇌ H+ + NADH + 2,5-Dichlorohydroquinone  (extracellular space)

129. rxn03749
   O2 + 2 NADH + 2,4,6-Trichlorophenol ⇌ cl + 2 NAD+ + Hydroxide ion HO + 2,6-Dichlorohydroquinone  (extracellular space)

130. rxn03748
   H+ + O2 + NADH + 2,6-Dichlorophenol ⇌ H2O + NAD+ + 2,6-Dichlorohydroquinone  (extracellular space)

131. rxn06927
   H+ + 2 e- + 2,4-D ⇌ cl + 4-CPA  (extracellular space)

132. rxn03786
   O2 + 2 4-CPA ⇌ 2 glx + 2 p-Chlorophenol  (extracellular space)

133. rxn03741
   H+ + O2 + NADPH + p-Chlorophenol ⇌ H2O + NADP+ + 4-Chlorocatechol  (extracellular space)

134. rxn11653
   H+ + O2 + NADH + 2,4,5-Trichlorophenoxyacetic acid ⇌ H2O + glx + NAD+ + 2,4,5-Trichlorophenol  (extracellular space)

135. rxn03719
   akg + O2 + 2,4-D ⇌ CO2 + H2O + succ + glx + 2,4-Dichlorophenol  (extracellular space)

136. 2,4-dichlorophenol,NADPH:oxygen oxidoreductase(6-hydroxylating)
   H+ + O2 + NADPH + 2,4-Dichlorophenol ⇌ H2O + NADP+ + 3,5-Dichlorocatechol  (extracellular space)

137. rxn03707
   O2 + 3,5-Dichlorocatechol ⇌ 2,4-Dichloro-cis,cis-muconate  (extracellular space)

138. rxn07171
   2-Chloro-3-oxoadipate ⇌ succ + Chloroacetic acid  (extracellular space)

139. rxn03822
   beta-BHC ⇌ 2 cl + 3,4,5,6-Tetrachlorocyclohexene  (extracellular space)

140. rxn03823
   3,4,5,6-Tetrachlorocyclohexene ⇌ 2 cl + 5,6-Dichloro-1,3-cyclohexadiene  (extracellular space)

141. rxn03824
   5,6-Dichloro-1,3-cyclohexadiene ⇌ cl + Chlorobenzene  (extracellular space)

142. rxn07170
   p-Dichlorobenzene ⇌ Chlorobenzene  (extracellular space)

143. rxn04671
   H+ + O2 + NADH + Chlorobenzene ⇌ NAD+ + 3-Chloro-cis-1,2-dihydroxycyclohexa-3,5-diene  (extracellular space)

144. cis-1,2-dihydrobenzene-1,2-diol:NAD+ oxidoreductase
   NAD+ + 3-Chloro-cis-1,2-dihydroxycyclohexa-3,5-diene ⇌ H+ + NADH + 3-Chlorocatechol  (extracellular space)

145. catechol:oxygen 1,2-oxidoreductase
   O2 + 3-Chlorocatechol ⇌ 2-Chloro-cis,cis-muconate  (extracellular space)

146. 3-chlorocatechol:oxygen 1,2-oxidoreductase (decyclizing)
   O2 + 3-Chlorocatechol ⇌ 3-Chloro-2-hydroxymuconic semialdehyde  (extracellular space)

147. rxn03825
   5,6-Dichloro-1,3-cyclohexadiene ⇌ 2 cl + Benzene  (extracellular space)

148. benzene,NADH:oxygene 1,2-oxidoreductase
   H+ + O2 + NADH + Benzene ⇌ NAD+ + cis-Benzeneglycol  (extracellular space)

149. cis-1,2-dihydrobenzene-1,2-diol:NAD+ oxidoreductase
   NAD+ + cis-Benzeneglycol ⇌ H+ + NADH + Catechol  (extracellular space)

150. 4-carboxymethylenebut-2-en-4-olide lactonohydrolase
   H2O + 2,5-Dichloro-carboxymethylenebut-2-en-4-olide ⇌ 2,5-Dichloro-4-oxohex-2-enedioate  (extracellular space)

151. rxn03801
   H2O + cis-2-Chlorodienelactone ⇌ 2-Chloromaleylacetate  (extracellular space)

152. cis-2-Chloro-4-carboxymethylenebut-2-en-1,4-olide
   cis-2-Chlorodienelactone ⇌ trans-2-Chlorodienelactone  (extracellular space)

153. Protoanemonin lactonohydrolase
   H2O + Protoanemonin ⇌ cis-Acetylacrylate  (extracellular space)

154. 1,2,4-trihydroxybenzene:NAD oxidoreductase
   H+ + NADH + Hydroxybenzoquinone ⇌ NAD+ + Hydroxyquinol  (extracellular space)

155. Resorcinol,NADPH:oxogen oxidoreductase (2-hydroxylating)
   H+ + O2 + NADPH + Resorcin ⇌ H2O + NADP+ + Hydroxyquinol  (extracellular space)

156. phenol,NADPH:oxygen oxidoreductase (2-hydroxylating)
   H+ + O2 + NADPH + hqn ⇌ H2O + NADP+ + Hydroxyquinol  (extracellular space)

157. rxn03560
   O2 + hqn ⇌ 4-Hydroxymuconic semialdehyde  (extracellular space)

158. rxn04646
   H+ + O2 + NADH + Trichlorobenzene A ⇌ NAD+ + 3,4,6-Trichloro-cis-1,2-dihydroxycyclohexa-3,5-diene  (extracellular space)

159. cis-1,2-dihydrobenzene-1,2-diol:NAD+ oxidoreductase
   NAD+ + 3,4,6-Trichloro-cis-1,2-dihydroxycyclohexa-3,5-diene ⇌ H+ + NADH + 3,4,6-Trichlorocatechol  (extracellular space)

160. catechol:oxygen 1,2-oxidoreductase
   O2 + 3,4,6-Trichlorocatechol ⇌ 2,3,5-Trichloro-cis,cis-muconate  (extracellular space)

161. rxn04664
   Trichlorobenzene A ⇌ p-Dichlorobenzene  (extracellular space)

162. rxn03729
   H+ + O2 + NADH + p-Dichlorobenzene ⇌ NAD+ + 3,6-Dichloro-cis-1,2-dihydroxycyclohexa-3,5-diene  (extracellular space)

163. rxn03698
   NAD+ + 3,6-Dichloro-cis-1,2-dihydroxycyclohexa-3,5-diene ⇌ H+ + NADH + 3,6-Dichlorocatechol  (extracellular space)

164. R09130
   H+ + O2 + NADH + 1,2,3,4-Tetrachlorobenzene ⇌ NAD+ + cis-Chlorobenzene dihydrodiol  (extracellular space)

165. R09131
   H+ + O2 + NADPH + 1,2,3,4-Tetrachlorobenzene ⇌ NADP+ + cis-Chlorobenzene dihydrodiol  (extracellular space)

166. R09132
   NAD+ + cis-Chlorobenzene dihydrodiol ⇌ H+ + NADH + Tetrachloro-1,2-benzenediol  (extracellular space)

167. R09133
   NADP+ + cis-Chlorobenzene dihydrodiol ⇌ H+ + NADPH + Tetrachloro-1,2-benzenediol  (extracellular space)

168. tetrachlorocatechol:oxygen 1,2-oxidoreductase
   O2 + Tetrachloro-1,2-benzenediol ⇌ Tetrachloro-cis,cis-muconate  (extracellular space)

169. Pentachlorophenol,NADPH:oxygen oxidoreductase (hydroxylating,
   H+ + O2 + 2 NADPH + PCP ⇌ cl + H2O + 2 NADP+ + Tetrachlorohydroquinone  (periplasm)

170. rxn03702
   2 Reduced glutathione + Tetrachlorohydroquinone ⇌ Cl- + Oxidized glutathione + 2,3,6-Trichlorohydroquinone  (periplasm)

171. rxn06711
   2-Chloro-5-oxo-2,5-dihydrofuran-2-acetate ⇌ Cl- + 4-Carboxymethylenebut-2-en-4-olide  (periplasm)

172. rxn06893
   Cl- + Oxidized glutathione + hqn ⇌ 2 Reduced glutathione + Chloroquinol  (periplasm)

173. rxn03581
   2 Reduced glutathione + 2,5-Dichlorohydroquinone ⇌ Cl- + Oxidized glutathione + Chloroquinol  (periplasm)

174. Chloroacetic acid halidohydrolase
   H2O + Chloroacetic acid ⇌ Glycolate C2H3O3 + Cl-  (periplasm)

175. 1,3,4,6-Tetrachloro-1,4-cyclohexadiene chlorohydrolase
   H2O + 1,3,4,6-Tetrachloro-1,4-cyclohexadiene ⇌ Cl- + 2,4,5-Trichloro-2,5-cyclohexadiene-1-ol  (periplasm)

176. rxn03671
   H2O + 2,4,5-Trichloro-2,5-cyclohexadiene-1-ol ⇌ Cl- + 2,5-Dichloro-2,5-cyclohexadiene-1,4-diol  (periplasm)

177. gamma-Hexachlorocyclohexane chloride-lyase
   Benzene hexachloride ⇌ Cl- + gamma-Pentachlorocyclohexene  (periplasm)

178. gamma-Pentachlorocyclohexene chloride-lyase
   gamma-Pentachlorocyclohexene ⇌ Cl- + 1,3,4,6-Tetrachloro-1,4-cyclohexadiene  (periplasm)

179. 5-Chloro-1,2,4-trihydroxybenzene chloride-lyase
   5-Chloro-1,2,4-trihydroxybenzene ⇌ Cl- + Hydroxybenzoquinone  (periplasm)

180. rxn03691
   3-Chloro-cis,cis-muconate ⇌ CO2 + Cl- + Protoanemonin  (periplasm)

181. rxn03693
   Cl- + trans-2-Chlorodienelactone ⇌ 2,5-Dichloro-cis,cis-muconate  (periplasm)

182. rxn03709
   O2 + 3,6-Dichlorocatechol ⇌ 2,5-Dichloro-cis,cis-muconate  (periplasm)

183. rxn03694
   2,4-Dichloro-cis,cis-muconate ⇌ Cl- + trans-2-Chlorodienelactone  (periplasm)

184. rxn03703
   2 Reduced glutathione + 2,3,6-Trichlorohydroquinone ⇌ Cl- + Oxidized glutathione + 2,6-Dichlorohydroquinone  (periplasm)

185. rxn03708
   H2O + O2 + 2,6-Dichlorohydroquinone ⇌ Cl- + 2-Chloromaleylacetate  (periplasm)

186. rxn03745
   H2O + 2,6-Dichlorohydroquinone ⇌ Cl- + 6-Chlorohydroxyquinol  (periplasm)

187. rxn03779
   Cl- + Trichlorobenzene A ⇌ 1,3,4,6-Tetrachloro-1,4-cyclohexadiene  (periplasm)

188. rxn03780
   2,4,5-Trichloro-2,5-cyclohexadiene-1-ol ⇌ Cl- + 2,5-DCP  (periplasm)

189. 2-chloro-2,5-dihydro-5-oxofuran-2-acetate lyase
   2,3,5-Trichloro-cis,cis-muconate ⇌ Cl- + 2,5-Dichloro-carboxymethylenebut-2-en-4-olide  (periplasm)

190. 2-chloro-2,5-dihydro-5-oxofuran-2-acetate lyase (decyclizing)
   2-Chloro-cis,cis-muconate ⇌ Cl- + trans-4-Carboxymethylenebut-2-en-4-olide  (periplasm)

191. 3-oxoadipate:NAD(P)+ oxidoreductase
   2 H+ + 2 NADH + 2,5-Dichloro-4-oxohex-2-enedioate ⇌ 2 NAD+ + Cl- + 2-Chloro-3-oxoadipate  (periplasm)

192. beta-hexachlorocyclohexane halidohydrolase
   H2O + beta-BHC ⇌ Cl- + beta-2,3,4,5,6-Pentachlorocyclohexanol  (periplasm)

193. beta-2,3,4,5,6-Pentachlorocyclohexanol halidohydrolase
   H2O + beta-2,3,4,5,6-Pentachlorocyclohexanol ⇌ Cl- + beta-2,3,5,6-Tetrachloro-1,4-cyclohexanediol  (periplasm)

194. rxn07601
   2 H+ + 2,4-DCA ⇌ Cl- + 4-Chloroaniline  (periplasm)

195. 2,3,5-trichlorodienelactone lyase (decyclizing)
   Tetrachloro-cis,cis-muconate ⇌ Cl- + 2,3,5-Trichlorodienelactone  (periplasm)

196. 2,4-dichloro-3-oxoadipate:NAD+ oxidoreductase
   2 H+ + 2 NADH + 2,3,5-Trichloromaleylacetate ⇌ 2 NAD+ + Cl- + 2,4-Dichloro-3-oxoadipate  (periplasm)

197. 2,4-dichloro-3-oxoadipate:NADP+ oxidoreductase
   2 H+ + 2 NADPH + 2,3,5-Trichloromaleylacetate ⇌ Cl- + 2 NADP+ + 2,4-Dichloro-3-oxoadipate  (periplasm)

198. R09139
   2,4-Dichloro-3-oxoadipate ⇌ CO2  (periplasm)

199. 2,3,5-trichlorodienelactone lactonohydrolase
   H2O + 2,3,5-Trichlorodienelactone ⇌ 2,3,5-Trichloromaleylacetate  (periplasm)

200. rxn07600
   2 H+ + O2 + 4-Chloroaniline ⇌ NH3 + 4-Chlorocatechol  (periplasm)

201. rxn02969
   O2 + 4-Chlorocatechol ⇌ 3-Chloro-cis,cis-muconate  (periplasm)

202. 2-Chloro-2,5-dihydro-5-oxofuran-2-acetate lyase (decyclizing)
   2-Chloro-5-oxo-2,5-dihydrofuran-2-acetate ⇌ 3-Chloro-cis,cis-muconate  (periplasm)

203. rxn03706
   O2 + 4-Chlorocatechol ⇌ 5-Chloro-2-hydroxymuconic semialdehyde  (periplasm)

204. rxn03795
   H+ + 5-Chloro-2-hydroxymuconic semialdehyde ⇌ cl + 2-Hydroxymuconic semialdehyde  (periplasm)

205. rxn06904
   NADH + 2-Chloromaleylacetate ⇌ cl + NAD+ + Maleylacetate  (periplasm)

206. Benzene-1,2,4-triol:oxygen 1,2-oxidoreductase (decyclizing)
   O2 + Hydroxyquinol ⇌ Maleylacetate  (periplasm)

207. 4-Carboxymethylenebut-2-en-4-olide lactonohydrolase
   H2O + 4-Carboxymethylenebut-2-en-4-olide ⇌ Maleylacetate  (periplasm)

208. 4-Hydroxymuconic-semialdehyde:NAD+ oxidoreductase
   H2O + NAD+ + 4-Hydroxymuconic semialdehyde ⇌ H+ + NADH + Maleylacetate  (periplasm)

209. 4-carboxymethylenebut-2-en-4-olide lactonohydrolase
   H2O + trans-4-Carboxymethylenebut-2-en-4-olide ⇌ Maleylacetate  (periplasm)

210. rxn03746
   O2 + 2 NADH + 2,5-Dichlorohydroquinone ⇌ cl + 2 NAD+ + Hydroxide ion HO + 5-Chloro-1,2,4-trihydroxybenzene  (periplasm)

211. rxn03747
   O2 + 2 NADH + 2,4,5-Trichlorophenol ⇌ cl + 2 NAD+ + Hydroxide ion HO + 2,5-Dichlorohydroquinone  (periplasm)

212. 2,5-dichloro-2,5-cyclohexadiene-1,4-diol:NAD+ oxidoreductase
   NAD+ + 2,5-Dichloro-2,5-cyclohexadiene-1,4-diol ⇌ H+ + NADH + 2,5-Dichlorohydroquinone  (periplasm)

213. rxn03749
   O2 + 2 NADH + 2,4,6-Trichlorophenol ⇌ cl + 2 NAD+ + Hydroxide ion HO + 2,6-Dichlorohydroquinone  (periplasm)

214. rxn03748
   H+ + O2 + NADH + 2,6-Dichlorophenol ⇌ H2O + NAD+ + 2,6-Dichlorohydroquinone  (periplasm)

215. rxn06927
   H+ + 2 e- + 2,4-D ⇌ cl + 4-CPA  (periplasm)

216. rxn03786
   O2 + 2 4-CPA ⇌ 2 glx + 2 p-Chlorophenol  (periplasm)

217. rxn03741
   H+ + O2 + NADPH + p-Chlorophenol ⇌ H2O + NADP+ + 4-Chlorocatechol  (periplasm)

218. rxn11653
   H+ + O2 + NADH + 2,4,5-Trichlorophenoxyacetic acid ⇌ H2O + glx + NAD+ + 2,4,5-Trichlorophenol  (periplasm)

219. rxn03719
   akg + O2 + 2,4-D ⇌ CO2 + H2O + succ + glx + 2,4-Dichlorophenol  (periplasm)

220. 2,4-dichlorophenol,NADPH:oxygen oxidoreductase(6-hydroxylating)
   H+ + O2 + NADPH + 2,4-Dichlorophenol ⇌ H2O + NADP+ + 3,5-Dichlorocatechol  (periplasm)

221. rxn03707
   O2 + 3,5-Dichlorocatechol ⇌ 2,4-Dichloro-cis,cis-muconate  (periplasm)

222. rxn07171
   2-Chloro-3-oxoadipate ⇌ succ + Chloroacetic acid  (periplasm)

223. rxn03822
   beta-BHC ⇌ 2 cl + 3,4,5,6-Tetrachlorocyclohexene  (periplasm)

224. rxn03823
   3,4,5,6-Tetrachlorocyclohexene ⇌ 2 cl + 5,6-Dichloro-1,3-cyclohexadiene  (periplasm)

225. rxn03824
   5,6-Dichloro-1,3-cyclohexadiene ⇌ cl + Chlorobenzene  (periplasm)

226. rxn07170
   p-Dichlorobenzene ⇌ Chlorobenzene  (periplasm)

227. rxn04671
   H+ + O2 + NADH + Chlorobenzene ⇌ NAD+ + 3-Chloro-cis-1,2-dihydroxycyclohexa-3,5-diene  (periplasm)

228. cis-1,2-dihydrobenzene-1,2-diol:NAD+ oxidoreductase
   NAD+ + 3-Chloro-cis-1,2-dihydroxycyclohexa-3,5-diene ⇌ H+ + NADH + 3-Chlorocatechol  (periplasm)

229. catechol:oxygen 1,2-oxidoreductase
   O2 + 3-Chlorocatechol ⇌ 2-Chloro-cis,cis-muconate  (periplasm)

230. 3-chlorocatechol:oxygen 1,2-oxidoreductase (decyclizing)
   O2 + 3-Chlorocatechol ⇌ 3-Chloro-2-hydroxymuconic semialdehyde  (periplasm)

231. rxn03825
   5,6-Dichloro-1,3-cyclohexadiene ⇌ 2 cl + Benzene  (periplasm)

232. benzene,NADH:oxygene 1,2-oxidoreductase
   H+ + O2 + NADH + Benzene ⇌ NAD+ + cis-Benzeneglycol  (periplasm)

233. cis-1,2-dihydrobenzene-1,2-diol:NAD+ oxidoreductase
   NAD+ + cis-Benzeneglycol ⇌ H+ + NADH + Catechol  (periplasm)

234. 4-carboxymethylenebut-2-en-4-olide lactonohydrolase
   H2O + 2,5-Dichloro-carboxymethylenebut-2-en-4-olide ⇌ 2,5-Dichloro-4-oxohex-2-enedioate  (periplasm)

235. rxn03801
   H2O + cis-2-Chlorodienelactone ⇌ 2-Chloromaleylacetate  (periplasm)

236. cis-2-Chloro-4-carboxymethylenebut-2-en-1,4-olide
   cis-2-Chlorodienelactone ⇌ trans-2-Chlorodienelactone  (periplasm)

237. Protoanemonin lactonohydrolase
   H2O + Protoanemonin ⇌ cis-Acetylacrylate  (periplasm)

238. 1,2,4-trihydroxybenzene:NAD oxidoreductase
   H+ + NADH + Hydroxybenzoquinone ⇌ NAD+ + Hydroxyquinol  (periplasm)

239. Resorcinol,NADPH:oxogen oxidoreductase (2-hydroxylating)
   H+ + O2 + NADPH + Resorcin ⇌ H2O + NADP+ + Hydroxyquinol  (periplasm)

240. phenol,NADPH:oxygen oxidoreductase (2-hydroxylating)
   H+ + O2 + NADPH + hqn ⇌ H2O + NADP+ + Hydroxyquinol  (periplasm)

241. rxn03560
   O2 + hqn ⇌ 4-Hydroxymuconic semialdehyde  (periplasm)

242. rxn04646
   H+ + O2 + NADH + Trichlorobenzene A ⇌ NAD+ + 3,4,6-Trichloro-cis-1,2-dihydroxycyclohexa-3,5-diene  (periplasm)

243. cis-1,2-dihydrobenzene-1,2-diol:NAD+ oxidoreductase
   NAD+ + 3,4,6-Trichloro-cis-1,2-dihydroxycyclohexa-3,5-diene ⇌ H+ + NADH + 3,4,6-Trichlorocatechol  (periplasm)

244. catechol:oxygen 1,2-oxidoreductase
   O2 + 3,4,6-Trichlorocatechol ⇌ 2,3,5-Trichloro-cis,cis-muconate  (periplasm)

245. rxn04664
   Trichlorobenzene A ⇌ p-Dichlorobenzene  (periplasm)

246. rxn03729
   H+ + O2 + NADH + p-Dichlorobenzene ⇌ NAD+ + 3,6-Dichloro-cis-1,2-dihydroxycyclohexa-3,5-diene  (periplasm)

247. rxn03698
   NAD+ + 3,6-Dichloro-cis-1,2-dihydroxycyclohexa-3,5-diene ⇌ H+ + NADH + 3,6-Dichlorocatechol  (periplasm)

248. R09130
   H+ + O2 + NADH + 1,2,3,4-Tetrachlorobenzene ⇌ NAD+ + cis-Chlorobenzene dihydrodiol  (periplasm)

249. R09131
   H+ + O2 + NADPH + 1,2,3,4-Tetrachlorobenzene ⇌ NADP+ + cis-Chlorobenzene dihydrodiol  (periplasm)

250. R09132
   NAD+ + cis-Chlorobenzene dihydrodiol ⇌ H+ + NADH + Tetrachloro-1,2-benzenediol  (periplasm)

251. R09133
   NADP+ + cis-Chlorobenzene dihydrodiol ⇌ H+ + NADPH + Tetrachloro-1,2-benzenediol  (periplasm)

252. tetrachlorocatechol:oxygen 1,2-oxidoreductase
   O2 + Tetrachloro-1,2-benzenediol ⇌ Tetrachloro-cis,cis-muconate  (periplasm)